Glycine, serine and threonine metabolism in an organism or community that the file does not name
Subsystem of iTpar (maureencarey/paradigm), a genome-scale metabolic model of an organism or community that the file does not name. It holds 6 reactions.
The model file names no subsystems; reactions are grouped by the subsystem or pathway that their identifiers have in BiGG, VMH, KEGG or MetaCyc, so a group may be only a fragment of its pathway.

1. Dihydrolipoamide dehydrogenase
   Dihydrolipoyl carrier protein LarG + NAD+ => H+ + Lipoyl carrier protein LarG + NADH  (cytoplasm)

2. 2-Oxobutanoate dehydrogenase, cytosolic
   2-Oxobutanoate + CoA + NAD+ => CO2 + NADH + Propanoyl-CoA  (cytoplasm)

3. Glycine-cleavage complex, EC 1.4.4.2
   Glycine + H+ + Lipoylprotein => S Aminomethyldihydrolipoylprotein + CO2  (cytoplasm)

4. Glycolate dehydrogenase
   Oxidized ferredoxin + Glycolate => Reduced ferredoxin + Glyoxylate  (cytoplasm)

5. Glycine cleavage complex  lipoamide   mitochondrial, EC 1.4.4.2
   Glycine + H+ + Lipoamide => S aminomethyldihydrolipoamide + CO2  (cytoplasm)

6. GCC2, EC 2.1.2.10
   S aminomethyldihydrolipoamide + 5,6,7,8-Tetrahydrofolate => Dihydrolipoamide + 5,10-Methylenetetrahydrofolate + Ammonium  (cytoplasm)